AGORA 1.03 Lactobacillus vaginalis ATCC 49540: Heme synthesis
Organism: Lactobacillus vaginalis ATCC 49540
6 reactions and 1 gene.

1. Ferrochelatase, Cytosol
   Fe2+ + Protoporphyrin => 2 H+ + Protoheme  (cytosol)
   Genes: g.2018.peg.942

2. glutamate-1-semialdehyde aminotransferase, EC 5.4.3.8
   L-Glutamate 1-semialdehyde <=> 5-Amino-4-oxopentanoate  (cytosol)

3. Porphobilinogen Synthase, EC 4.2.1.24
   2 5-Amino-4-oxopentanoate => 2 H2O + H+ + Porphobilinogen  (cytosol)

4. Hydroxymethylbilane Synthase, EC 2.5.1.61, 4.3.1.8
   H2O + 4 Porphobilinogen => Hydroxymethylbilane + 4 Ammonium  (cytosol)

5. Uroporphyrinogen-Iii Synthase, EC 4.2.1.75
   Hydroxymethylbilane => H2O + Uroporphyrinogen III  (cytosol)

6. Uroporphyrinogen Decarboxylase (Uroporphyrinogen Iii), EC 4.1.1.37
   4 H+ + Uroporphyrinogen III => 4 CO2 + Coproporphyrinogen III  (cytosol)